One subsystem of Path2Models BMID000000140582, a genome-scale metabolic model of Acetobacterium woodii (strain ATCC 29683 / DSM 1030 / JCM 2381 / KCTC 1655): 1 reaction and 4 genes.
The model assigns no subsystems; reactions are grouped by the KEGG pathway of their KEGG reaction, so a group may be only a fragment of its pathway. Arrows are two-way because the pipeline did not curate directions.

reaction | equation | compartment | EC | gene rule | PMID
D-glyceraldehyde-3-phosphate aldose-ketose-isomerase | glycerone phosphate <-> D-glyceraldehyde 3-phosphate | intracellular | 5.3.1.1 | Awo_c08970 or Awo_c24510 or MetaCyc_GI4Q_895_MONOMER or MetaCyc_GI4Q_2449_MONOMER | -

Subsystem: Inositol phosphate metabolism